Cardiolipin Biosynthesis CL(a-13:0/a-25:0/i-21:0/i-19:0) (SMP0045217, PW046121)

Organism: Homo sapiens
Category: Disease

Description
Cardiolipin (CL) is an important component of the inner mitochondrial membrane where it constitutes about 20% of the total lipid composition. It is essential for the optimal function of numerous enzymes that are involved in mitochondrial energy metabolism. (Wikipedia) Cardiolipin biosynthesis occurs mainly in the mitochondria, but there also exists an alternative synthesis route for CDP-diacylglycerol that takes place in the endoplasmic reticulum. This second route may supplement this pathway. All membrane-localized enzymes are coloured dark green in the image. First, dihydroxyacetone phosphate (or glycerone phosphate) from glycolysis is used by the cytosolic enzyme glycerol-3-phosphate dehydrogenase [NAD(+)] to synthesize sn-glycerol 3-phosphate. Second, the mitochondrial outer membrane enzyme glycerol-3-phosphate acyltransferase esterifies an acyl-group to the sn-1 position of sn-glycerol 3-phosphate to form 1-acyl-sn-glycerol 3-phosphate (lysophosphatidic acid or LPA). Third, the enzyme 1-acyl-sn-glycerol-3-phosphate acyltransferase converts LPA into phosphatidic acid (PA or 1,2-diacyl-sn-glycerol 3-phosphate) by esterifying an acyl-group to the sn-2 position of the glycerol backbone. PA is then transferred to the inner mitochondrial membrane to continue cardiolipin synthesis. Fourth, magnesium-dependent phosphatidate cytidylyltransferase catalyzes the conversion of PA into CDP-diacylglycerol. Fifth, CDP-diacylglycerol--glycerol-3-phosphate 3-phosphatidyltransferase synthesizes phosphatidylglycerophosphate (PGP). Sixth, phosphatidylglycerophosphatase and protein-tyrosine phosphatase dephosphorylates PGP to form phosphatidylglycerol (PG). Last, cardiolipin synthase catalyzes the synthesis of cardiolipin by transferring a phosphatidyl group from a second CDP-diacylglycerol to PG. It requires a divalent metal cation cofactor. Newly synthesized cardiolipins undergo remodeling, a process carried out by the enzyme tafazzin. A mutated tafazzin gene disrupts this post-synthetic remodeling and causes Barth syndrome (BTHS), an X-linked human disease (PMID: 16973164). BTHS patients seem to lack acyl specificity and consequently, many potential cardiolipin species can exist (PMID: 16226238).

Proteins
Phosphatidate cytidylyltransferase 2 (CDS2, O95674); Cardiolipin synthase (CRLS1, Q9UJA2); CDP-diacylglycerol--glycerol-3-phosphate 3-phosphatidyltransferase, mitochondrial (PGS1, Q32NB8); Glycerol-3-phosphate acyltransferase 1, mitochondrial (GPAM, Q9HCL2); Glycerol-3-phosphate dehydrogenase [NAD(+)], cytoplasmic (GPD1, P21695); Phosphatidylglycerophosphatase and protein-tyrosine phosphatase 1 (PTPMT1, Q8WUK0); 1-acyl-sn-glycerol-3-phosphate acyltransferase epsilon (AGPAT5, Q9NUQ2)

Metabolites
Anteisopentacosanoyl-CoA; Anteisotridecanoyl-CoA; CDP-DG(a-13:0/a-25:0); CDP-DG(i-21:0/i-19:0); CL(a-13:0/a-25:0/i-21:0/i-19:0); Coenzyme A; Cytidine monophosphate; Cytidine triphosphate; Dihydroxyacetone phosphate; Glycerol 3-phosphate; Hydrogen Ion; LPA(a-13:0/0:0); NAD; NADH; PA(a-13:0/a-25:0); PG(a-13:0/a-25:0); PGP(a-13:0/a-25:0); Phosphate; Pyrophosphate; Water

Reactions
1. NADH + Dihydroxyacetone phosphate + Hydrogen Ion => NAD + Glycerol 3-phosphate; catalysed by Glycerol-3-phosphate dehydrogenase [NAD(+)], cytoplasmic (GPD1)
2. Anteisotridecanoyl-CoA + Glycerol 3-phosphate => Coenzyme A + LPA(a-13:0/0:0); catalysed by Glycerol-3-phosphate acyltransferase 1, mitochondrial (GPAM)
3. Anteisopentacosanoyl-CoA + LPA(a-13:0/0:0) => Coenzyme A + PA(a-13:0/a-25:0); catalysed by 1-acyl-sn-glycerol-3-phosphate acyltransferase epsilon (AGPAT5)
4. Cytidine triphosphate + PA(a-13:0/a-25:0) => CDP-DG(a-13:0/a-25:0) + Pyrophosphate; catalysed by Phosphatidate cytidylyltransferase 2 (CDS2); EC 2.7.7.41
5. CDP-DG(a-13:0/a-25:0) + Glycerol 3-phosphate => PGP(a-13:0/a-25:0) + Cytidine monophosphate; catalysed by CDP-diacylglycerol--glycerol-3-phosphate 3-phosphatidyltransferase, mitochondrial (PGS1); EC 2.7.8.5
6. PGP(a-13:0/a-25:0) + Water => PG(a-13:0/a-25:0) + Phosphate; catalysed by Phosphatidylglycerophosphatase and protein-tyrosine phosphatase 1 (PTPMT1)
7. PG(a-13:0/a-25:0) + CDP-DG(i-21:0/i-19:0) => CL(a-13:0/a-25:0/i-21:0/i-19:0) + Cytidine monophosphate; catalysed by Cardiolipin synthase (CRLS1)

Linked pathways
Glycolysis via Dihydroxyacetone phosphate

References
PMID 16678169, PMID 21173190, PMID 22409430, PMID 18238778, PMID 16460752, PMID 24549054, PMID 7772607, PMID 14702039, PMID 17974005